diethylphosphate degradation in Phycisphaera mikurensis
Subsystem of Phycisphaera-mikurensis (paromita98/RECONSTRUCTION-OF-GENOME-SCALE-METABOLIC-MODEL), a genome-scale metabolic model of Phycisphaera mikurensis. It holds 5 reactions.

1. Glycerone phosphate phosphohydrolase (alkaline optimum), EC 3.1.3.2
   H2O + Glycerone-phosphate -> Phosphate + Glycerone  (cytosol)

2. thiamin monophosphate phosphohydrolase, EC 3.1.3.2
   H2O + Thiamine phosphate -> Phosphate + Thiamin  (cytosol)

3. 4-Nitrophenyl phosphate phosphohydrolase, EC 3.1.3.2
   H2O + 4-Nitrophenyl phosphate -> Phosphate + PNP  (cytosol)

4. 2-Amino-4-hydroxy-6-(erythro-1,2,3-trihydroxypropyl) dihydropteridine triphosphate phosphohydrolase (alkaline optimum), EC 3.1.3.1
   3 H2O + 7,8-Dihydroneopterin 3'-triphosphate -> 2 H+ + 3 Phosphate + Dihydroneopterin  (cytosol)

5. alkaline phosphatase, EC 3.1.3.1
   H2O + ethylphosphate -> Phosphate + Ethanol  (cytosol)